CoA synthesis in Enterococcus faecalis B3196
Subsystem of AGORA2 Enterococcus faecalis B3196, a genome-scale metabolic model of Enterococcus faecalis B3196, version 2.01. It holds 11 reactions and 12 genes.

1. acyl-carrier protein synthase, EC 2.7.8.7
   apoprotein + CoA → acyl carrier protein + H+ + adenosine 3,5-bismonophosphate(4-)  (cytosol)
   Genes: SOY_RS07420

2. 3-methyl-2-oxobutanoate hydroxymethyltransferase, EC 2.1.2.11
   3-methyl-2-oxobutanoate + H2O + 5,10-Methylenetetrahydrofolate → 2-Dehydropantoate + 5,6,7,8-Tetrahydrofolate  (cytosol)
   Genes: 1157396.3.1873.peg

3. 2-dehydropantoate 2-reductase, EC 1.1.1.169
   2-Dehydropantoate + H+ + NADPH → NADP+ + (R)-Pantoate  (cytosol)
   Genes: 1157396.3.1678.peg or 1157396.3.2369.peg or 1157396.3.578.peg

4. pantothenate synthase, EC 6.3.2.1
   beta-alanine + ATP + (R)-Pantoate → AMP + H+ + (R)-Pantothenate + Diphosphate  (cytosol)
   Genes: 1157396.3.1872.peg

5. Pantothenate Kinase, EC 2.7.1.33
   ATP + (R)-Pantothenate → D-4-Phosphopantothenate + ADP + H+  (cytosol)
   Genes: 1157396.3.165_7.peg

6. Phosphopantothenate-Cysteine Ligase, EC 6.3.2.-, 6.3.2.5
   D-4-Phosphopantothenate + ATP + L-cysteine → N-((R)-4-Phosphopantothenoyl)-L-cysteine + AMP + H+ + Diphosphate  (cytosol)
   Genes: SOY_RS15770

7. Phosphopantothenoylcysteine Decarboxylase, EC 4.1.1.36
   N-((R)-4-Phosphopantothenoyl)-L-cysteine + H+ → CO2 + Pantetheine 4-phosphate  (cytosol)
   Genes: 1157396.3.2532.peg

8. Phosphopantetheine Adenylyltransferase (Ec 2.7.7.3)
   ATP + H+ + Pantetheine 4-phosphate → Dephospho-CoA + Diphosphate  (cytosol)
   Genes: 1157396.3.2375_15.peg

9. Dephospho Coenzyme A Kinase, EC 2.7.1.24
   ATP + Dephospho-CoA → ADP + CoA + H+  (cytosol)
   Genes: 1157396.3.938_12.peg

10. ATP:Pantothenate 4-Phosphotransferase, EC 2.7.1.33
   ATP + pantetheine ⇌ ADP + H+ + Pantetheine 4-phosphate  (cytosol)
   Genes: 1157396.3.165_7.peg

11. (R)-4-Phosphopantothenate:L-Cysteine Ligase Ec:6.3.2.5
   D-4-Phosphopantothenate + CTP + L-cysteine → N-((R)-4-Phosphopantothenoyl)-L-cysteine + CMP + H+ + Diphosphate  (cytosol)
   Genes: 1157396.3.2531.peg